Metabolic pathways - Steroidobacter denitrificans (part 2 of 7)
KEGG pathway sdf01100
Organism: Steroidobacter denitrificans (Prokaryotes > Bacteria > other Gammaproteobacteria > Steroidobacter)
The steps and any description are KEGG's general ones. This genome's genes are matched to them by orthology.

De novo purine biosynthesis, PRPP + glutamine => IMP (module M00048, complete in this genome):
(6) Aminoimidazole ribotide <=> 5-Carboxyamino-1-(5-phospho-D-ribosyl)imidazole. ATP + Aminoimidazole ribotide + HCO3- <=> ADP + Orthophosphate + 5-Carboxyamino-1-(5-phospho-D-ribosyl)imidazole (R07404, EC 6.3.4.18). Catalysed by 5-(carboxyamino)imidazole ribonucleotide synthase: ACG33_05965.
(7) 5-Carboxyamino-1-(5-phospho-D-ribosyl)imidazole <=> 1-(5-Phospho-D-ribosyl)-5-amino-4-imidazolecarboxylate (R07405, EC 5.4.99.18). Catalysed by 5-(carboxyamino)imidazole ribonucleotide mutase: ACG33_05970.
(8) 1-(5-Phospho-D-ribosyl)-5-amino-4-imidazolecarboxylate <=> 1-(5'-Phosphoribosyl)-5-amino-4-(N-succinocarboxamide)-imidazole. ATP + 1-(5-Phospho-D-ribosyl)-5-amino-4-imidazolecarboxylate + L-Aspartate <=> ADP + Orthophosphate + 1-(5'-Phosphoribosyl)-5-amino-4-(N-succinocarboxamide)-imidazole (R04591, EC 6.3.2.6). Catalysed by phosphoribosylaminoimidazole-succinocarboxamide synthase: ACG33_05995.
(9) 1-(5'-Phosphoribosyl)-5-amino-4-(N-succinocarboxamide)-imidazole <=> 1-(5'-Phosphoribosyl)-5-amino-4-imidazolecarboxamide. 1-(5'-Phosphoribosyl)-5-amino-4-(N-succinocarboxamide)-imidazole <=> Fumarate + 1-(5'-Phosphoribosyl)-5-amino-4-imidazolecarboxamide (R04559, EC 4.3.2.2). Catalysed by adenylosuccinate lyase: ACG33_08195.
(10) 1-(5'-Phosphoribosyl)-5-amino-4-imidazolecarboxamide <=> 1-(5'-Phosphoribosyl)-5-formamido-4-imidazolecarboxamide. 10-Formyltetrahydrofolate + 1-(5'-Phosphoribosyl)-5-amino-4-imidazolecarboxamide <=> Tetrahydrofolate + 1-(5'-Phosphoribosyl)-5-formamido-4-imidazolecarboxamide (R04560, EC 2.1.2.3). Catalysed by phosphoribosylaminoimidazolecarboxamide formyltransferase / IMP cyclohydrolase: purH (ACG33_12135).
(11) 1-(5'-Phosphoribosyl)-5-formamido-4-imidazolecarboxamide <=> IMP. IMP + H2O <=> 1-(5'-Phosphoribosyl)-5-formamido-4-imidazolecarboxamide (R01127, EC 3.5.4.10). Catalysed by phosphoribosylaminoimidazolecarboxamide formyltransferase / IMP cyclohydrolase: purH.

Heme biosynthesis, plants and bacteria, glutamate => heme (module M00121, complete in this genome):
(1) L-Glutamate <=> L-Glutamyl-tRNA(Glu). tRNA(Glu) + L-Glutamate + ATP <=> L-Glutamyl-tRNA(Glu) + Diphosphate + AMP (R05578, EC 6.1.1.17). Catalysed by glutamyl-tRNA synthetase: ACG33_04880, ACG33_10325.
(2) L-Glutamyl-tRNA(Glu) <=> (S)-4-Amino-5-oxopentanoate. L-Glutamyl-tRNA(Glu) + NADPH + H+ <=> (S)-4-Amino-5-oxopentanoate + tRNA(Glu) + NADP+ (R04109, EC 1.2.1.70). Catalysed by glutamyl-tRNA reductase: ACG33_02520.
(3) (S)-4-Amino-5-oxopentanoate <=> 5-Aminolevulinate. 5-Aminolevulinate <=> (S)-4-Amino-5-oxopentanoate (R02272, EC 5.4.3.8). Catalysed by glutamate-1-semialdehyde 2,1-aminomutase: ACG33_03085, ACG33_10060.
(4) 5-Aminolevulinate <=> Porphobilinogen. 2 5-Aminolevulinate <=> Porphobilinogen + 2 H2O (R00036, EC 4.2.1.24). Catalysed by porphobilinogen synthase: ACG33_00515.
(5) Porphobilinogen <=> Hydroxymethylbilane. 4 Porphobilinogen + H2O <=> Hydroxymethylbilane + 4 Ammonia (R00084, EC 2.5.1.61). Catalysed by hydroxymethylbilane synthase: ACG33_14765.
(6) Hydroxymethylbilane <=> Uroporphyrinogen III. Hydroxymethylbilane <=> Uroporphyrinogen III + H2O (R03165, EC 4.2.1.75). Catalysed by uroporphyrinogen-III synthase: ACG33_14770.
(7) Uroporphyrinogen III <=> Coproporphyrinogen III. Uroporphyrinogen III <=> Coproporphyrinogen III + 4 CO2 (R03197, EC 4.1.1.37). Catalysed by uroporphyrinogen decarboxylase: hemE (ACG33_14435).
(8) Coproporphyrinogen III <=> Protoporphyrinogen IX. Coproporphyrinogen III + Oxygen <=> Protoporphyrinogen IX + 2 CO2 + 2 H2O (R03220, EC 1.3.3.3). Catalysed by coproporphyrinogen III oxidase: ACG33_00525. Alternatively: Coproporphyrinogen III + 2 S-Adenosyl-L-methionine <=> Protoporphyrinogen IX + 2 CO2 + 2 L-Methionine + 2 5'-Deoxyadenosine (R06895, EC 1.3.98.3). Catalysed by oxygen-independent coproporphyrinogen III oxidase: ACG33_11065.
(9) Protoporphyrinogen IX <=> Protoporphyrin. Protoporphyrinogen IX + 3 Acceptor <=> Protoporphyrin + 3 Reduced acceptor (R12605, EC 1.3.99.-). Catalysed by protoporphyrinogen IX oxidase: ACG33_03260.
(10) Protoporphyrin <=> Heme. Protoporphyrin + Fe2+ <=> Heme + 2 H+ (R00310, EC 4.98.1.1). Catalysed by protoporphyrin/coproporphyrin ferrochelatase: hemH (ACG33_00665).

Glycolysis (Embden-Meyerhof pathway), glucose => pyruvate (module M00001, complete in this genome):
(1) alpha-D-Glucose <=> alpha-D-Glucose 6-phosphate. ATP + alpha-D-Glucose <=> ADP + alpha-D-Glucose 6-phosphate (R01786, EC 2.7.1.2). Catalysed by glucokinase: ACG33_00900.
(2) alpha-D-Glucose 6-phosphate <=> D-Fructose 6-phosphate. Reaction R13199 (pgi), as in step 9 of module M00004.
(3) D-Fructose 6-phosphate <=> D-Fructose 1,6-bisphosphate. ATP + D-Fructose 6-phosphate <=> ADP + D-Fructose 1,6-bisphosphate (R00756, EC 2.7.1.11). Catalysed by ATP-dependent phosphofructokinase / diphosphate-dependent phosphofructokinase: ACG33_03025.
(4) D-Fructose 1,6-bisphosphate <=> Glycerone phosphate + D-Glyceraldehyde 3-phosphate (R01068, EC 4.1.2.13). Catalysed by fructose-bisphosphate aldolase, class I: ACG33_10965.
(5) Glycerone phosphate <=> D-Glyceraldehyde 3-phosphate. D-Glyceraldehyde 3-phosphate <=> Glycerone phosphate (R01015, EC 5.3.1.1). Catalysed by triosephosphate isomerase (TIM): ACG33_06860.
(6) D-Glyceraldehyde 3-phosphate <=> 3-Phospho-D-glyceroyl phosphate. D-Glyceraldehyde 3-phosphate + Orthophosphate + NAD+ <=> 3-Phospho-D-glyceroyl phosphate + NADH + H+ (R01061, EC 1.2.1.12). Catalysed by glyceraldehyde 3-phosphate dehydrogenase (phosphorylating): gapA (ACG33_03105).
(7) 3-Phospho-D-glyceroyl phosphate <=> 3-Phospho-D-glycerate. ATP + 3-Phospho-D-glycerate <=> ADP + 3-Phospho-D-glyceroyl phosphate (R01512, EC 2.7.2.3). Catalysed by phosphoglycerate kinase: ACG33_03110.
(8) 3-Phospho-D-glycerate <=> 2-Phospho-D-glycerate. 2-Phospho-D-glycerate <=> 3-Phospho-D-glycerate (R01518, EC 5.4.2.11). Catalysed by 2,3-bisphosphoglycerate-dependent phosphoglycerate mutase: gpmA (ACG33_02445).
(9) 2-Phospho-D-glycerate <=> Phosphoenolpyruvate. 2-Phospho-D-glycerate <=> Phosphoenolpyruvate + H2O (R00658, EC 4.2.1.11). Catalysed by enolase 1/2/3: eno (ACG33_09515).
(10) Phosphoenolpyruvate <=> Pyruvate. ATP + Pyruvate <=> ADP + Phosphoenolpyruvate (R00200, EC 2.7.1.40). Catalysed by pyruvate kinase: ACG33_03115.

Lysine biosynthesis, succinyl-DAP pathway, aspartate => lysine (module M00016, complete in this genome):
(1) L-Aspartate <=> 4-Phospho-L-aspartate. ATP + L-Aspartate <=> ADP + 4-Phospho-L-aspartate (R00480, EC 2.7.2.4). Catalysed by bifunctional aspartokinase / homoserine dehydrogenase 1: ACG33_08530; bifunctional diaminopimelate decarboxylase / aspartate kinase: ACG33_07605.
(2) 4-Phospho-L-aspartate <=> L-Aspartate 4-semialdehyde. L-Aspartate 4-semialdehyde + Orthophosphate + NADP+ <=> 4-Phospho-L-aspartate + NADPH + H+ (R02291, EC 1.2.1.11). Catalysed by aspartate-semialdehyde dehydrogenase: ACG33_10380.
(3) L-Aspartate 4-semialdehyde <=> (2S,4S)-4-Hydroxy-2,3,4,5-tetrahydrodipicolinate. L-Aspartate 4-semialdehyde + Pyruvate <=> (2S,4S)-4-Hydroxy-2,3,4,5-tetrahydrodipicolinate + H2O (R10147, EC 4.3.3.7). Catalysed by 4-hydroxy-tetrahydrodipicolinate synthase: ACG33_09070.
(4) (2S,4S)-4-Hydroxy-2,3,4,5-tetrahydrodipicolinate <=> 2,3,4,5-Tetrahydrodipicolinate. 2,3,4,5-Tetrahydrodipicolinate + NAD+ + H2O <=> (2S,4S)-4-Hydroxy-2,3,4,5-tetrahydrodipicolinate + NADH + H+ (R04198, EC 1.17.1.8). Catalysed by 4-hydroxy-tetrahydrodipicolinate reductase: ACG33_06815. Alternatively: 2,3,4,5-Tetrahydrodipicolinate + NADP+ + H2O <=> (2S,4S)-4-Hydroxy-2,3,4,5-tetrahydrodipicolinate + NADPH + H+ (R04199, EC 1.17.1.8). Catalysed by 4-hydroxy-tetrahydrodipicolinate reductase: ACG33_06815.
(5) 2,3,4,5-Tetrahydrodipicolinate <=> N-Succinyl-2-L-amino-6-oxoheptanedioate. Succinyl-CoA + 2,3,4,5-Tetrahydrodipicolinate + H2O <=> CoA + N-Succinyl-2-L-amino-6-oxoheptanedioate (R04365, EC 2.3.1.117). Catalysed by 2,3,4,5-tetrahydropyridine-2,6-dicarboxylate N-succinyltransferase: dapD (ACG33_09700).
(6) N-Succinyl-2-L-amino-6-oxoheptanedioate <=> N-Succinyl-LL-2,6-diaminoheptanedioate. N-Succinyl-LL-2,6-diaminoheptanedioate + 2-Oxoglutarate <=> N-Succinyl-2-L-amino-6-oxoheptanedioate + L-Glutamate (R04475, EC 2.6.1.17). Catalysed by acetylornithine/N-succinyldiaminopimelate aminotransferase: ACG33_14150; N-succinyldiaminopimelate aminotransferase: ACG33_09695.
(7) N-Succinyl-LL-2,6-diaminoheptanedioate <=> LL-2,6-Diaminoheptanedioate. N-Succinyl-LL-2,6-diaminoheptanedioate + H2O <=> Succinate + LL-2,6-Diaminoheptanedioate (R02734, EC 3.5.1.18). Catalysed by succinyl-diaminopimelate desuccinylase: ACG33_09725.
(8) LL-2,6-Diaminoheptanedioate <=> meso-2,6-Diaminoheptanedioate (R02735, EC 5.1.1.7). Catalysed by diaminopimelate epimerase: ACG33_14795.
(9) meso-2,6-Diaminoheptanedioate <=> L-Lysine. meso-2,6-Diaminoheptanedioate <=> L-Lysine + CO2 (R00451, EC 4.1.1.20). Catalysed by bifunctional diaminopimelate decarboxylase / aspartate kinase: ACG33_07605.

Riboflavin biosynthesis, plants and bacteria, GTP => riboflavin/FMN/FAD (module M00125, complete in this genome):
(1) GTP <=> 2,5-Diamino-6-(5-phospho-D-ribosylamino)pyrimidin-4(3H)-one. GTP + 4 H2O <=> Formate + 2,5-Diamino-6-(5-phospho-D-ribosylamino)pyrimidin-4(3H)-one + 2 Orthophosphate (R00425, EC 3.5.4.25). Catalysed by 3,4-dihydroxy 2-butanone 4-phosphate synthase / GTP cyclohydrolase II: ACG33_10490.
(2) 2,5-Diamino-6-(5-phospho-D-ribosylamino)pyrimidin-4(3H)-one <=> 5-Amino-6-(5'-phosphoribosylamino)uracil. 2,5-Diamino-6-(5-phospho-D-ribosylamino)pyrimidin-4(3H)-one + H2O <=> 5-Amino-6-(5'-phosphoribosylamino)uracil + Ammonia (R03459, EC 3.5.4.26). Catalysed by diaminohydroxyphosphoribosylaminopyrimidine deaminase / 5-amino-6-(5-phosphoribosylamino)uracil reductase: ACG33_10500.
(3) 5-Amino-6-(5'-phosphoribosylamino)uracil <=> 5-Amino-6-(5'-phospho-D-ribitylamino)uracil. 5-Amino-6-(5'-phospho-D-ribitylamino)uracil + NADP+ <=> 5-Amino-6-(5'-phosphoribosylamino)uracil + NADPH + H+ (R03458, EC 1.1.1.193). Catalysed by diaminohydroxyphosphoribosylaminopyrimidine deaminase / 5-amino-6-(5-phosphoribosylamino)uracil reductase: ACG33_10500.
(4) 5-Amino-6-(5'-phospho-D-ribitylamino)uracil <=> 5-Amino-6-(1-D-ribitylamino)uracil. 5-Amino-6-(5'-phospho-D-ribitylamino)uracil + H2O <=> 5-Amino-6-(1-D-ribitylamino)uracil + Orthophosphate (R07280, EC 3.1.3.104). Catalysed by FMN hydrolase / 5-amino-6-(5-phospho-D-ribitylamino)uracil phosphatase: ACG33_01525.
(5) New starting compound: D-Ribulose 5-phosphate <=> L-3,4-Dihydroxybutan-2-one 4-phosphate. D-Ribulose 5-phosphate <=> L-3,4-Dihydroxybutan-2-one 4-phosphate + Formate (R07281, EC 4.1.99.12). Catalysed by 3,4-dihydroxy 2-butanone 4-phosphate synthase / GTP cyclohydrolase II: ACG33_10490.
(6) 5-Amino-6-(1-D-ribitylamino)uracil + L-3,4-Dihydroxybutan-2-one 4-phosphate <=> 6,7-Dimethyl-8-(D-ribityl)lumazine. 5-Amino-6-(1-D-ribitylamino)uracil + L-3,4-Dihydroxybutan-2-one 4-phosphate <=> 6,7-Dimethyl-8-(D-ribityl)lumazine + 2 H2O + Orthophosphate (R04457, EC 2.5.1.78). Catalysed by 6,7-dimethyl-8-ribityllumazine synthase: ribH (ACG33_10485).
(7) 6,7-Dimethyl-8-(D-ribityl)lumazine <=> Riboflavin. 2 6,7-Dimethyl-8-(D-ribityl)lumazine <=> Riboflavin + 5-Amino-6-(1-D-ribitylamino)uracil (R00066, EC 2.5.1.9). Catalysed by riboflavin synthase: ACG33_10495.
(8) Riboflavin <=> FMN. ATP + Riboflavin <=> ADP + FMN (R00549, EC 2.7.1.26). Catalysed by riboflavin kinase / FMN adenylyltransferase: ACG33_11270.
(9) FMN <=> FAD. ATP + FMN <=> Diphosphate + FAD (R00161, EC 2.7.7.2). Catalysed by riboflavin kinase / FMN adenylyltransferase: ACG33_11270.

Gluconeogenesis, oxaloacetate => fructose-6P (module M00003, complete in this genome):
(1) Oxaloacetate <=> Phosphoenolpyruvate. GTP + Oxaloacetate <=> GDP + Phosphoenolpyruvate + CO2 (R00431, EC 4.1.1.32). Catalysed by phosphoenolpyruvate carboxykinase (GTP): ACG33_09765. Alternatively: ITP + Oxaloacetate <=> IDP + Phosphoenolpyruvate + CO2 (R00726, EC 4.1.1.32). Catalysed by phosphoenolpyruvate carboxykinase (GTP): ACG33_09765.
(2) Phosphoenolpyruvate <=> 2-Phospho-D-glycerate. Reaction R00658 (eno), as in step 9 of module M00001.
(3) 2-Phospho-D-glycerate <=> 3-Phospho-D-glycerate. Reaction R01518 (gpmA), as in step 8 of module M00001.
(4) 3-Phospho-D-glycerate <=> 3-Phospho-D-glyceroyl phosphate. Reaction R01512 (ACG33_03110), as in step 7 of module M00001.
(5) 3-Phospho-D-glyceroyl phosphate <=> D-Glyceraldehyde 3-phosphate. Reaction R01061 (gapA), as in step 6 of module M00001.
(6) D-Glyceraldehyde 3-phosphate <=> Glycerone phosphate. Reaction R01015 (ACG33_06860), as in step 5 of module M00001.
(7) Glycerone phosphate + D-Glyceraldehyde 3-phosphate <=> D-Fructose 1,6-bisphosphate. Reaction R01068 (ACG33_10965), as in step 4 of module M00001.
(8) D-Fructose 1,6-bisphosphate <=> D-Fructose 6-phosphate. D-Fructose 1,6-bisphosphate + H2O <=> D-Fructose 6-phosphate + Orthophosphate (R00762, EC 3.1.3.11). Catalysed by fructose-1,6-bisphosphatase I: ACG33_14370.

Ubiquinone biosynthesis, prokaryotes, chorismate (+ polyprenyl-PP) => ubiquinol (module M00117, complete in this genome):
(1) Chorismate <=> 4-Hydroxybenzoate. 4-Hydroxybenzoate + Pyruvate <=> Chorismate (R01302, EC 4.1.3.40). Catalysed by chorismate lyase / 3-hydroxybenzoate synthase: ACG33_00610.
(2) 4-Hydroxybenzoate + all-trans-Polyprenyl diphosphate <=> 4-Hydroxy-3-polyprenylbenzoate. all-trans-Polyprenyl diphosphate + 4-Hydroxybenzoate <=> 4-Hydroxy-3-polyprenylbenzoate + Diphosphate (R05000, EC 2.5.1.39). Catalysed by 4-hydroxybenzoate polyprenyltransferase: ubiA (ACG33_15300).
(3) 4-Hydroxy-3-polyprenylbenzoate <=> 2-Polyprenylphenol. 2-Polyprenylphenol + CO2 <=> 4-Hydroxy-3-polyprenylbenzoate (R04985, EC 4.1.1.98). Catalysed by 4-hydroxy-3-polyprenylbenzoate decarboxylase: ACG33_10855; flavin prenyltransferase: ACG33_11385.
(4) 2-Polyprenylphenol <=> 2-Polyprenyl-6-hydroxyphenol. 2-Polyprenylphenol + NADPH + H+ + Oxygen <=> 2-Polyprenyl-6-hydroxyphenol + NADP+ + H2O (R08768, EC 1.14.13.240). Catalysed by 2-polyprenylphenol 6-hydroxylase: ACG33_06125.
(5) 2-Polyprenyl-6-hydroxyphenol <=> 2-Polyprenyl-6-methoxyphenol. 2-Polyprenyl-6-hydroxyphenol + S-Adenosyl-L-methionine <=> 2-Polyprenyl-6-methoxyphenol + S-Adenosyl-L-homocysteine (R08769, EC 2.1.1.222). Catalysed by 2-polyprenyl-6-hydroxyphenyl methylase / 3-demethylubiquinone-9 3-methyltransferase: ACG33_07075.
(6) 2-Polyprenyl-6-methoxyphenol <=> 2-Methoxy-6-all-trans-polyprenyl-1,4-benzoquinol. 2-Polyprenyl-6-methoxyphenol + Oxygen <=> 2-Methoxy-6-all-trans-polyprenyl-1,4-benzoquinol + H2O (R12658, EC 1.14.13.-). Catalysed by 2-octaprenyl-6-methoxyphenol hydroxylase: ACG33_06120.
(7) 2-Methoxy-6-all-trans-polyprenyl-1,4-benzoquinol <=> 5-Methoxy-2-methyl-3-(all-trans-polyprenyl)benzene-1,4-diol. S-Adenosyl-L-methionine + 2-Methoxy-6-all-trans-polyprenyl-1,4-benzoquinol <=> S-Adenosyl-L-homocysteine + 5-Methoxy-2-methyl-3-(all-trans-polyprenyl)benzene-1,4-diol (R09737, EC 2.1.1.201). Catalysed by demethylmenaquinone methyltransferase / 2-methoxy-6-polyprenyl-1,4-benzoquinol methylase: ubiE (ACG33_14825).
(8) 5-Methoxy-2-methyl-3-(all-trans-polyprenyl)benzene-1,4-diol <=> 3-Demethylubiquinol. 5-Methoxy-2-methyl-3-(all-trans-polyprenyl)benzene-1,4-diol + Reduced acceptor + Oxygen <=> 3-Demethylubiquinol + Acceptor + H2O (R12067, EC 1.14.99.60). Catalysed by 3-demethoxyubiquinol 3-hydroxylase: ACG33_06015.
(9) 3-Demethylubiquinol <=> Ubiquinol. S-Adenosyl-L-methionine + 3-Demethylubiquinol <=> S-Adenosyl-L-homocysteine + Ubiquinol (R12657, EC 2.1.1.64). Catalysed by 2-polyprenyl-6-hydroxyphenyl methylase / 3-demethylubiquinone-9 3-methyltransferase: ACG33_07075.

Siroheme biosynthesis, glutamyl-tRNA => siroheme (module M00846, complete in this genome):
(1) L-Glutamyl-tRNA(Glu) <=> (S)-4-Amino-5-oxopentanoate. Reaction R04109 (ACG33_02520), as in step 2 of module M00121.
(2) (S)-4-Amino-5-oxopentanoate <=> 5-Aminolevulinate. Reaction R02272 (ACG33_03085, ACG33_10060), as in step 3 of module M00121.
(3) 5-Aminolevulinate <=> Porphobilinogen. Reaction R00036 (ACG33_00515), as in step 4 of module M00121.
(4) Porphobilinogen <=> Hydroxymethylbilane. Reaction R00084 (ACG33_14765), as in step 5 of module M00121.
(5) Hydroxymethylbilane <=> Uroporphyrinogen III. Reaction R03165 (ACG33_14770), as in step 6 of module M00121.
(6) Uroporphyrinogen III <=> Precorrin 2. 2 S-Adenosyl-L-methionine + Uroporphyrinogen III <=> 2 S-Adenosyl-L-homocysteine + Precorrin 2 (R03194, EC 2.1.1.107). Catalysed by uroporphyrin-III C-methyltransferase / precorrin-2 dehydrogenase / sirohydrochlorin ferrochelatase: ACG33_09155; uroporphyrin-III C-methyltransferase: ACG33_14775.
(7) Precorrin 2 <=> Sirohydrochlorin. Precorrin 2 + NAD+ <=> Sirohydrochlorin + NADH + H+ (R03947, EC 1.3.1.76). Catalysed by uroporphyrin-III C-methyltransferase / precorrin-2 dehydrogenase / sirohydrochlorin ferrochelatase: ACG33_09155.
(8) Sirohydrochlorin <=> Siroheme. Siroheme + 2 H+ <=> Fe2+ + Sirohydrochlorin (R02864, EC 4.99.1.4). Catalysed by uroporphyrin-III C-methyltransferase / precorrin-2 dehydrogenase / sirohydrochlorin ferrochelatase: ACG33_09155.

PreQ1 biosynthesis, GTP => 7-Aminomethyl-7-deazaguanine (module M00988, complete in this genome):
(1) GTP <=> Formamidopyrimidine nucleoside triphosphate. GTP + H2O <=> Formamidopyrimidine nucleoside triphosphate (R00428, EC 3.5.4.16). Catalysed by GTP cyclohydrolase IA: ACG33_12355; GTP cyclohydrolase IB: ACG33_10460.
(2) Formamidopyrimidine nucleoside triphosphate <=> 2,5-Diaminopyrimidine nucleoside triphosphate. Formamidopyrimidine nucleoside triphosphate + H2O <=> 2,5-Diaminopyrimidine nucleoside triphosphate + Formate (R05046, EC 3.5.4.16). Catalysed by GTP cyclohydrolase IA: ACG33_12355; GTP cyclohydrolase IB: ACG33_10460.
(3) 2,5-Diaminopyrimidine nucleoside triphosphate <=> 2,5-Diamino-6-(5'-triphosphoryl-3',4'-trihydroxy-2'-oxopentyl)-amino-4-oxopyrimidine (R05048, EC 3.5.4.16). Catalysed by GTP cyclohydrolase IA: ACG33_12355; GTP cyclohydrolase IB: ACG33_10460.
(4) 2,5-Diamino-6-(5'-triphosphoryl-3',4'-trihydroxy-2'-oxopentyl)-amino-4-oxopyrimidine <=> 7,8-Dihydroneopterin 3'-triphosphate. 7,8-Dihydroneopterin 3'-triphosphate + H2O <=> 2,5-Diamino-6-(5'-triphosphoryl-3',4'-trihydroxy-2'-oxopentyl)-amino-4-oxopyrimidine (R04639, EC 3.5.4.16). Catalysed by GTP cyclohydrolase IA: ACG33_12355; GTP cyclohydrolase IB: ACG33_10460.
(5) 7,8-Dihydroneopterin 3'-triphosphate <=> 6-Carboxy-5,6,7,8-tetrahydropterin. 7,8-Dihydroneopterin 3'-triphosphate + H2O <=> 6-Carboxy-5,6,7,8-tetrahydropterin + Acetaldehyde + Triphosphate (R09959, EC 4.1.2.50). Catalysed by 6-pyruvoyltetrahydropterin/6-carboxytetrahydropterin synthase: ACG33_02880.
(6) 6-Carboxy-5,6,7,8-tetrahydropterin <=> 7-Carboxy-7-carbaguanine. 6-Carboxy-5,6,7,8-tetrahydropterin <=> 7-Carboxy-7-carbaguanine + Ammonia (R10002, EC 4.3.99.3). Catalysed by 7-carboxy-7-deazaguanine synthase: ACG33_08570.
(7) 7-Carboxy-7-carbaguanine <=> 7-Cyano-7-carbaguanine. 2 ATP + Ammonia + 7-Carboxy-7-carbaguanine <=> 2 AMP + 2 Diphosphate + 7-Cyano-7-carbaguanine (R09978, EC 6.3.4.20). Catalysed by 7-cyano-7-deazaguanine synthase: ACG33_08565.
(8) 7-Cyano-7-carbaguanine <=> 7-Aminomethyl-7-carbaguanine. 7-Aminomethyl-7-carbaguanine + 2 NADP+ <=> 7-Cyano-7-carbaguanine + 2 NADPH + 2 H+ (R07605, EC 1.7.1.13). Catalysed by 7-cyano-7-deazaguanine reductase: ACG33_09050.

Shikimate pathway, phosphoenolpyruvate + erythrose-4P => chorismate (module M00022, complete in this genome):
(1) Phosphoenolpyruvate + D-Erythrose 4-phosphate <=> 2-Dehydro-3-deoxy-D-arabino-heptonate 7-phosphate. Phosphoenolpyruvate + D-Erythrose 4-phosphate + H2O <=> 2-Dehydro-3-deoxy-D-arabino-heptonate 7-phosphate + Orthophosphate (R01826, EC 2.5.1.54). Catalysed by 3-deoxy-7-phosphoheptulonate synthase: ACG33_08130, ACG33_11155.
(2) 2-Dehydro-3-deoxy-D-arabino-heptonate 7-phosphate <=> 3-Dehydroquinate. 2-Dehydro-3-deoxy-D-arabino-heptonate 7-phosphate <=> 3-Dehydroquinate + Orthophosphate (R03083, EC 4.2.3.4). Catalysed by 3-dehydroquinate synthase: ACG33_14445.
(3) 3-Dehydroquinate <=> 3-Dehydroshikimate. 3-Dehydroquinate <=> 3-Dehydroshikimate + H2O (R03084, EC 4.2.1.10). Catalysed by 3-dehydroquinate dehydratase II: ACG33_12100.
(4) 3-Dehydroshikimate <=> Shikimate. Shikimate + NADP+ <=> 3-Dehydroshikimate + NADPH + H+ (R02413, EC 1.1.1.25). Catalysed by shikimate dehydrogenase: ACG33_00510.
(5) Shikimate <=> Shikimate 3-phosphate. ATP + Shikimate <=> ADP + Shikimate 3-phosphate (R02412, EC 2.7.1.71). Catalysed by shikimate kinase: aroK (ACG33_14450).
(6) Shikimate 3-phosphate <=> 5-O-(1-Carboxyvinyl)-3-phosphoshikimate. Phosphoenolpyruvate + Shikimate 3-phosphate <=> Orthophosphate + 5-O-(1-Carboxyvinyl)-3-phosphoshikimate (R03460, EC 2.5.1.19). Catalysed by 3-phosphoshikimate 1-carboxyvinyltransferase: ACG33_07105.
(7) 5-O-(1-Carboxyvinyl)-3-phosphoshikimate <=> Chorismate. 5-O-(1-Carboxyvinyl)-3-phosphoshikimate <=> Chorismate + Orthophosphate (R01714, EC 4.2.3.5). Catalysed by chorismate synthase: ACG33_10385.

UDP-MurNAc biosynthesis, Fru-6P => UDP-MurNAc (module M00995, complete in this genome):
(1) D-Fructose 6-phosphate <=> D-Glucosamine 6-phosphate. L-Glutamine + D-Fructose 6-phosphate <=> L-Glutamate + D-Glucosamine 6-phosphate (R00768, EC 2.6.1.16). Catalysed by glutamine---fructose-6-phosphate transaminase (isomerizing): ACG33_07365, ACG33_15195.
(2) D-Glucosamine 6-phosphate <=> alpha-D-Glucosamine 1-phosphate. alpha-D-Glucosamine 1-phosphate <=> D-Glucosamine 6-phosphate (R02060, EC 5.4.2.10). Catalysed by phosphoglucosamine mutase: glmM (ACG33_06855).
(3) alpha-D-Glucosamine 1-phosphate <=> N-Acetyl-alpha-D-glucosamine 1-phosphate. Acetyl-CoA + alpha-D-Glucosamine 1-phosphate <=> CoA + N-Acetyl-alpha-D-glucosamine 1-phosphate (R05332, EC 2.3.1.157). Catalysed by bifunctional UDP-N-acetylglucosamine pyrophosphorylase / glucosamine-1-phosphate N-acetyltransferase: glmU (ACG33_15200).
(4) N-Acetyl-alpha-D-glucosamine 1-phosphate <=> UDP-N-acetyl-alpha-D-glucosamine. UTP + N-Acetyl-alpha-D-glucosamine 1-phosphate <=> Diphosphate + UDP-N-acetyl-alpha-D-glucosamine (R00416, EC 2.7.7.23). Catalysed by bifunctional UDP-N-acetylglucosamine pyrophosphorylase / glucosamine-1-phosphate N-acetyltransferase: glmU.
(5) UDP-N-acetyl-alpha-D-glucosamine <=> UDP-N-acetyl-3-(1-carboxyvinyl)-D-glucosamine. Phosphoenolpyruvate + UDP-N-acetyl-alpha-D-glucosamine <=> UDP-N-acetyl-3-(1-carboxyvinyl)-D-glucosamine + Orthophosphate (R00660, EC 2.5.1.7). Catalysed by UDP-N-acetylglucosamine 1-carboxyvinyltransferase: ACG33_03190.
(6) UDP-N-acetyl-3-(1-carboxyvinyl)-D-glucosamine <=> UDP-N-acetylmuramate. UDP-N-acetylmuramate + NAD+ <=> UDP-N-acetyl-3-(1-carboxyvinyl)-D-glucosamine + NADH + H+ (R03191, EC 1.3.1.98). Catalysed by UDP-N-acetylmuramate dehydrogenase: ACG33_01705. Alternatively: UDP-N-acetylmuramate + NADP+ <=> UDP-N-acetyl-3-(1-carboxyvinyl)-D-glucosamine + NADPH + H+ (R03192, EC 1.3.1.98). Catalysed by UDP-N-acetylmuramate dehydrogenase: ACG33_01705.

Tryptophan biosynthesis, chorismate => tryptophan (module M00023, complete in this genome):
(1) Chorismate <=> Anthranilate. Chorismate + Ammonia <=> Anthranilate + Pyruvate + H2O (R00985, EC 4.1.3.27). Catalysed by anthranilate synthase component I: ACG33_14885; anthranilate synthase component II: ACG33_14880. Alternatively: Chorismate + L-Glutamine <=> Anthranilate + Pyruvate + L-Glutamate (R00986, EC 4.1.3.27). Catalysed by anthranilate synthase component I: ACG33_14885; anthranilate synthase component II: ACG33_14880.
(2) Anthranilate <=> N-(5-Phospho-D-ribosyl)anthranilate. N-(5-Phospho-D-ribosyl)anthranilate + Diphosphate <=> Anthranilate + 5-Phospho-alpha-D-ribose 1-diphosphate (R01073, EC 2.4.2.18). Catalysed by anthranilate phosphoribosyltransferase: ACG33_14875.
(3) N-(5-Phospho-D-ribosyl)anthranilate <=> 1-(2-Carboxyphenylamino)-1-deoxy-D-ribulose 5-phosphate (R03509, EC 5.3.1.24). Catalysed by phosphoribosylanthranilate isomerase: ACG33_14865.
(4) 1-(2-Carboxyphenylamino)-1-deoxy-D-ribulose 5-phosphate <=> Indoleglycerol phosphate. 1-(2-Carboxyphenylamino)-1-deoxy-D-ribulose 5-phosphate <=> Indoleglycerol phosphate + CO2 + H2O (R03508, EC 4.1.1.48). Catalysed by indole-3-glycerol phosphate synthase: ACG33_14870.
(5) Indoleglycerol phosphate <=> L-Tryptophan. L-Serine + Indoleglycerol phosphate <=> L-Tryptophan + D-Glyceraldehyde 3-phosphate + H2O (R02722, EC 4.2.1.20). Catalysed by tryptophan synthase alpha chain: ACG33_14855; tryptophan synthase beta chain: ACG33_14860; tryptophan synthase beta chain: ACG33_00165.

Glyoxylate cycle (module M00012, complete in this genome):
(1) Acetyl-CoA + Oxaloacetate <=> Citrate. Reaction R00351 (gltA), as in step 1 of module M00009.
(2) Citrate <=> cis-Aconitate. Reaction R01325 (acnA), as in step 2 of module M00009.
(3) cis-Aconitate <=> Isocitrate. Reaction R01900 (acnA), as in step 2 of module M00009.
(4) Isocitrate <=> Glyoxylate. Isocitrate <=> Succinate + Glyoxylate (R00479, EC 4.1.3.1). Catalysed by isocitrate/methylisocitrate lyase: ACG33_08065.
(5) Acetyl-CoA + Glyoxylate <=> (S)-Malate. (S)-Malate + CoA <=> Acetyl-CoA + H2O + Glyoxylate (R00472, EC 2.3.3.9). Catalysed by malate synthase: ACG33_01990.
(6) (S)-Malate <=> Oxaloacetate. Reaction R00342 (ACG33_14070), as in step 10 of module M00009.

Threonine biosynthesis, aspartate => homoserine => threonine (module M00018, complete in this genome):
(1) L-Aspartate <=> 4-Phospho-L-aspartate. Reaction R00480 (ACG33_08530, ACG33_07605), as in step 1 of module M00016.
(2) 4-Phospho-L-aspartate <=> L-Aspartate 4-semialdehyde. Reaction R02291 (ACG33_10380), as in step 2 of module M00016.
(3) L-Aspartate 4-semialdehyde <=> L-Homoserine. L-Homoserine + NAD+ <=> L-Aspartate 4-semialdehyde + NADH + H+ (R01773, EC 1.1.1.3). Catalysed by bifunctional aspartokinase / homoserine dehydrogenase 1: ACG33_08530. Alternatively: L-Homoserine + NADP+ <=> L-Aspartate 4-semialdehyde + NADPH + H+ (R01775, EC 1.1.1.3). Catalysed by bifunctional aspartokinase / homoserine dehydrogenase 1: ACG33_08530.
(4) L-Homoserine <=> O-Phospho-L-homoserine. ATP + L-Homoserine <=> ADP + O-Phospho-L-homoserine (R01771, EC 2.7.1.39). Catalysed by homoserine kinase: ACG33_08525.
(5) O-Phospho-L-homoserine <=> L-Threonine. O-Phospho-L-homoserine + H2O <=> L-Threonine + Orthophosphate (R01466, EC 4.2.3.1). Catalysed by threonine synthase: ACG33_08520.

Guanine ribonucleotide biosynthesis, IMP => GDP,GTP (module M00050, complete in this genome):
(1) IMP <=> Xanthosine 5'-phosphate. IMP + NAD+ + H2O <=> Xanthosine 5'-phosphate + NADH + H+ (R01130, EC 1.1.1.205). Catalysed by IMP dehydrogenase: ACG33_06660.
(2) Xanthosine 5'-phosphate <=> GMP. ATP + Xanthosine 5'-phosphate + Ammonia <=> AMP + Diphosphate + GMP (R01230, EC 6.3.5.2). Catalysed by GMP synthase (glutamine-hydrolysing): guaA (ACG33_06670), ACG33_09115. Alternatively: ATP + Xanthosine 5'-phosphate + L-Glutamine + H2O <=> AMP + Diphosphate + GMP + L-Glutamate (R01231, EC 6.3.5.2). Catalysed by GMP synthase (glutamine-hydrolysing): guaA, ACG33_09115.
(3) GMP <=> GDP. ATP + GMP <=> ADP + GDP (R00332, EC 2.7.4.8). Catalysed by guanylate kinase: ACG33_14555.
(4) GDP <=> GTP. ATP + GDP <=> ADP + GTP (R00330, EC 2.7.4.6). Catalysed by nucleoside-diphosphate kinase: ACG33_06590.

Pyrimidine ribonucleotide biosynthesis, UMP => UDP/UTP,CDP/CTP (module M00052, complete in this genome):
(1) UMP <=> UDP. ATP + UMP <=> ADP + UDP (R00158, EC 2.7.4.22). Catalysed by uridylate kinase: ACG33_09670.
(2) UDP <=> UTP. ATP + UDP <=> ADP + UTP (R00156, EC 2.7.4.6). Catalysed by nucleoside-diphosphate kinase: ACG33_06590.
(3) UTP <=> CTP. ATP + UTP + Ammonia <=> ADP + Orthophosphate + CTP (R00571, EC 6.3.4.2). Catalysed by CTP synthase: pyrG (ACG33_09525). Alternatively: ATP + UTP + L-Glutamine + H2O <=> ADP + Orthophosphate + CTP + L-Glutamate (R00573, EC 6.3.4.2). Catalysed by CTP synthase: pyrG.
(4) CTP <=> CDP. ATP + CDP <=> ADP + CTP (R00570, EC 2.7.4.6). Catalysed by nucleoside-diphosphate kinase: ACG33_06590.

NAD biosynthesis, aspartate => quinolinate => NAD (module M00115, complete in this genome):
(1) L-Aspartate <=> Iminoaspartate. L-Aspartate + Oxygen <=> Iminoaspartate + Hydrogen peroxide (R00481, EC 1.4.3.16). Catalysed by L-aspartate oxidase: ACG33_10820.
(2) Iminoaspartate <=> Quinolinate. Quinolinate + 2 H2O + Orthophosphate <=> Iminoaspartate + Glycerone phosphate (R04292, EC 2.5.1.72). Catalysed by quinolinate synthase: ACG33_10825.
(3) Quinolinate <=> Nicotinate D-ribonucleotide. Nicotinate D-ribonucleotide + Diphosphate + CO2 <=> Quinolinate + 5-Phospho-alpha-D-ribose 1-diphosphate (R03348, EC 2.4.2.19). Catalysed by nicotinate-nucleotide pyrophosphorylase (carboxylating): ACG33_11220.
(4) Nicotinate D-ribonucleotide <=> Deamino-NAD+. ATP + Nicotinate D-ribonucleotide <=> Diphosphate + Deamino-NAD+ (R03005, EC 2.7.7.18). Catalysed by nicotinate-nucleotide adenylyltransferase: ACG33_05910.
(5) Deamino-NAD+ <=> NAD+. ATP + Deamino-NAD+ + L-Glutamine + H2O <=> AMP + Diphosphate + NAD+ + L-Glutamate (R00257, EC 6.3.5.1). Catalysed by NAD+ synthase (glutamine-hydrolysing): ACG33_11970.

Coenzyme A biosynthesis, pantothenate => CoA (module M00120, complete in this genome):
(1) Pantothenate <=> D-4'-Phosphopantothenate. ATP + Pantothenate <=> ADP + D-4'-Phosphopantothenate (R03018, EC 2.7.1.33). Catalysed by type III pantothenate kinase: ACG33_03345.
(2) D-4'-Phosphopantothenate <=> (R)-4'-Phosphopantothenoyl-L-cysteine. CTP + D-4'-Phosphopantothenate + L-Cysteine <=> CMP + Diphosphate + (R)-4'-Phosphopantothenoyl-L-cysteine (R04231, EC 6.3.2.5). Catalysed by phosphopantothenoylcysteine decarboxylase / phosphopantothenate---cysteine ligase: ACG33_13855.
(3) (R)-4'-Phosphopantothenoyl-L-cysteine <=> Pantetheine 4'-phosphate. (R)-4'-Phosphopantothenoyl-L-cysteine <=> Pantetheine 4'-phosphate + CO2 (R03269, EC 4.1.1.36). Catalysed by phosphopantothenoylcysteine decarboxylase / phosphopantothenate---cysteine ligase: ACG33_13855.
(4) Pantetheine 4'-phosphate <=> Dephospho-CoA. ATP + Pantetheine 4'-phosphate <=> Diphosphate + Dephospho-CoA (R03035, EC 2.7.7.3). Catalysed by pantetheine-phosphate adenylyltransferase: ACG33_13890.
(5) Dephospho-CoA <=> CoA. ATP + Dephospho-CoA <=> ADP + CoA (R00130, EC 2.7.1.24). Catalysed by dephospho-CoA kinase: ACG33_12040.

Biotin biosynthesis, pimeloyl-ACP/CoA => biotin (module M00123, complete in this genome):
(1) Pimeloyl-[acyl-carrier protein] <=> 8-Amino-7-oxononanoate. Pimeloyl-[acyl-carrier protein] + L-Alanine <=> 8-Amino-7-oxononanoate + Acyl-carrier protein + CO2 (R10124, EC 2.3.1.47). Catalysed by 8-amino-7-oxononanoate synthase: ACG33_06640.
(2) New starting compound: Pimeloyl-CoA <=> 8-Amino-7-oxononanoate. Pimeloyl-CoA + L-Alanine <=> 8-Amino-7-oxononanoate + CoA + CO2 (R03210, EC 2.3.1.47). Catalysed by 8-amino-7-oxononanoate synthase: ACG33_06640.
(3) 8-Amino-7-oxononanoate <=> 7,8-Diaminononanoate. S-Adenosyl-L-methionine + 8-Amino-7-oxononanoate <=> S-Adenosyl-4-methylthio-2-oxobutanoate + 7,8-Diaminononanoate (R03231, EC 2.6.1.62). Catalysed by adenosylmethionine---8-amino-7-oxononanoate aminotransferase: ACG33_06635.
(4) 7,8-Diaminononanoate <=> Dethiobiotin. ATP + 7,8-Diaminononanoate + CO2 <=> ADP + Orthophosphate + Dethiobiotin (R03182, EC 6.3.3.3). Catalysed by dethiobiotin synthetase: ACG33_06645.
(5) Dethiobiotin <=> Biotin. Dethiobiotin + Sulfur donor + 2 S-Adenosyl-L-methionine + 2 e- + 2 H+ <=> Biotin + 2 L-Methionine + 2 5'-Deoxyadenosine (R01078, EC 2.8.1.6). Catalysed by biotin synthase: ACG33_15305.
